A KEGG organism pathway
Organism: Escherichia coli O55:H7 RM12579 (EPEC) (Prokaryotes > Bacteria > Enterobacteria > Escherichia)
Derived from the reference map by orthology, which does not show that the pathway is active here.
Only part of this genome's gene assignments is listed here.

Reaction sequence 1
1. Chorismate <=> Isochorismate (R01717, EC 5.4.4.2). Catalysed by isochorismate synthase: ECO55CA74_03705; menaquinone-specific isochorismate synthase: ECO55CA74_13890.
2. Isochorismate => 2-Succinyl-5-enolpyruvyl-6-hydroxy-3-cyclohexene-1-carboxylate. Isochorismate + 2-Oxoglutarate <=> 2-Succinyl-5-enolpyruvyl-6-hydroxy-3-cyclohexene-1-carboxylate + CO2 (R08165, EC 2.2.1.9). Catalysed by 2-succinyl-5-enolpyruvyl-6-hydroxy-3-cyclohexene-1-carboxylate synthase: ECO55CA74_13885.
3. 2-Succinyl-5-enolpyruvyl-6-hydroxy-3-cyclohexene-1-carboxylate => (1R,6R)-6-Hydroxy-2-succinylcyclohexa-2,4-diene-1-carboxylate. 2-Succinyl-5-enolpyruvyl-6-hydroxy-3-cyclohexene-1-carboxylate <=> (1R,6R)-6-Hydroxy-2-succinylcyclohexa-2,4-diene-1-carboxylate + Pyruvate (R08166, EC 4.2.99.20). Catalysed by 2-succinyl-6-hydroxy-2,4-cyclohexadiene-1-carboxylate synthase: ECO55CA74_13880.
4. (1R,6R)-6-Hydroxy-2-succinylcyclohexa-2,4-diene-1-carboxylate => 2-Succinylbenzoate. 2-Succinylbenzoate + H2O <=> (1R,6R)-6-Hydroxy-2-succinylcyclohexa-2,4-diene-1-carboxylate (R04031, EC 4.2.1.113). Catalysed by o-succinylbenzoate synthase: ECO55CA74_13870.
5. 2-Succinylbenzoate => 2-Succinylbenzoyl-CoA. ATP + 2-Succinylbenzoate + CoA <=> AMP + Diphosphate + 2-Succinylbenzoyl-CoA (R04030, EC 6.2.1.26). Catalysed by o-succinylbenzoate---CoA ligase: ECO55CA74_13865.
6. 2-Succinylbenzoyl-CoA <=> 1,4-Dihydroxy-2-naphthoyl-CoA. 2-Succinylbenzoyl-CoA <=> 1,4-Dihydroxy-2-naphthoyl-CoA + H2O (R07263, EC 4.1.3.36). Catalysed by naphthoate synthase: ECO55CA74_13875.
7. 1,4-Dihydroxy-2-naphthoyl-CoA => 1,4-Dihydroxy-2-naphthoate. 1,4-Dihydroxy-2-naphthoyl-CoA + H2O <=> 1,4-Dihydroxy-2-naphthoate + CoA (R07262, EC 3.1.2.28). Catalysed by 1,4-dihydroxy-2-naphthoyl-CoA hydrolase: ECO55CA74_10225.
8. 1,4-Dihydroxy-2-naphthoate + all-trans-Polyprenyl diphosphate => Demethylmenaquinol. all-trans-Polyprenyl diphosphate + 1,4-Dihydroxy-2-naphthoate <=> Demethylmenaquinol + Diphosphate + CO2 (R10757, EC 2.5.1.74). Catalysed by 1,4-dihydroxy-2-naphthoate polyprenyltransferase: ECO55CA74_22710.
9. Demethylmenaquinol => Menaquinol. Demethylmenaquinol + S-Adenosyl-L-methionine <=> Menaquinol + S-Adenosyl-L-homocysteine (R09736, EC 2.1.1.163). Catalysed by demethylmenaquinone methyltransferase / 2-methoxy-6-polyprenyl-1,4-benzoquinol methylase: ubiE (ECO55CA74_22210).

Reaction sequence 2 (genes listed for only part of it)
1. Chorismate <=> 4-Hydroxybenzoate. 4-Hydroxybenzoate + Pyruvate <=> Chorismate (R01302, EC 4.1.3.40). Catalysed by chorismate lyase: ubiC (ECO55CA74_23290).
2. 4-Hydroxybenzoate + all-trans-Polyprenyl diphosphate => 4-Hydroxy-3-polyprenylbenzoate. all-trans-Polyprenyl diphosphate + 4-Hydroxybenzoate <=> 4-Hydroxy-3-polyprenylbenzoate + Diphosphate (R05000, EC 2.5.1.39). Catalysed by 4-hydroxybenzoate polyprenyltransferase: ubiA (ECO55CA74_23295).
3. 4-Hydroxy-3-polyprenylbenzoate => 2-Polyprenylphenol. 2-Polyprenylphenol + CO2 <=> 4-Hydroxy-3-polyprenylbenzoate (R04985, EC 4.1.1.98). Catalysed by 4-hydroxy-3-polyprenylbenzoate decarboxylase: ECO55CA74_22250; flavin prenyltransferase: ECO55CA74_14115, ECO55CA74_16125.
4. 2-Polyprenylphenol => 2-Polyprenyl-6-hydroxyphenol. 2-Polyprenylphenol + NADPH + H+ + Oxygen <=> 2-Polyprenyl-6-hydroxyphenol + NADP+ + H2O (R08768, EC 1.14.13.240). Catalysed by 2-polyprenylphenol 6-hydroxylase: ECO55CA74_16970.
5. 2-Polyprenyl-6-hydroxyphenol => 2-Polyprenyl-6-methoxyphenol. 2-Polyprenyl-6-hydroxyphenol + S-Adenosyl-L-methionine <=> 2-Polyprenyl-6-methoxyphenol + S-Adenosyl-L-homocysteine (R08769, EC 2.1.1.222). Catalysed by 2-polyprenyl-6-hydroxyphenyl methylase / 3-demethylubiquinone-9 3-methyltransferase: ECO55CA74_13705.
6. 2-Polyprenyl-6-methoxyphenol => 2-Methoxy-6-all-trans-polyprenyl-1,4-benzoquinol. Reaction R12658.
7. 2-Methoxy-6-all-trans-polyprenyl-1,4-benzoquinol => 5-Methoxy-2-methyl-3-(all-trans-polyprenyl)benzene-1,4-diol. S-Adenosyl-L-methionine + 2-Methoxy-6-all-trans-polyprenyl-1,4-benzoquinol <=> S-Adenosyl-L-homocysteine + 5-Methoxy-2-methyl-3-(all-trans-polyprenyl)benzene-1,4-diol (R09737, EC 2.1.1.201). Catalysed by demethylmenaquinone methyltransferase / 2-methoxy-6-polyprenyl-1,4-benzoquinol methylase: ubiE.
8. 5-Methoxy-2-methyl-3-(all-trans-polyprenyl)benzene-1,4-diol => 3-Demethylubiquinol. 5-Methoxy-2-methyl-3-(all-trans-polyprenyl)benzene-1,4-diol + Reduced acceptor + Oxygen <=> 3-Demethylubiquinol + Acceptor + H2O (R12067, EC 1.14.99.60). Catalysed by 3-demethoxyubiquinol 3-hydroxylase: ubiF (ECO55CA74_04050).
9. 3-Demethylubiquinol => Ubiquinol. S-Adenosyl-L-methionine + 3-Demethylubiquinol <=> S-Adenosyl-L-homocysteine + Ubiquinol (R12657, EC 2.1.1.64). Catalysed by 2-polyprenyl-6-hydroxyphenyl methylase / 3-demethylubiquinone-9 3-methyltransferase: ECO55CA74_13705.

Further reactions
- Phylloquinone => Phylloquinol. Phylloquinone + NADH + H+ <=> Phylloquinol + NAD+ (R03816, EC 1.6.5.2). Catalysed by NAD(P)H dehydrogenase (quinone): ECO55CA74_06055; NAD(P)H dehydrogenase (quinone): ECO55CA74_24165.
- Links 2-Polyprenyl-3-methyl-6-methoxy-1,4-benzoquinone and 2-Polyprenyl-3-methyl-5-hydroxy-6-methoxy-1,4-benzoquinone. 2-Polyprenyl-3-methyl-6-methoxy-1,4-benzoquinone + Reduced acceptor + Oxygen <=> 2-Polyprenyl-3-methyl-5-hydroxy-6-methoxy-1,4-benzoquinone + Acceptor + H2O (R08775, EC 1.14.13.-). Catalysed by 3-demethoxyubiquinol 3-hydroxylase: ubiF.
- Menaquinone => Menaquinol. Menaquinone + H+ + NADH <=> Menaquinol + NAD+ (R02964, EC 1.6.5.2). Catalysed by NAD(P)H dehydrogenase (quinone): ECO55CA74_06055; NAD(P)H dehydrogenase (quinone): ECO55CA74_24165.
- 2-Polyprenyl-6-methoxy-1,4-benzoquinone + S-Adenosyl-L-methionine <=> 2-Polyprenyl-3-methyl-6-methoxy-1,4-benzoquinone + S-Adenosyl-L-homocysteine (R08774). Catalysed by demethylmenaquinone methyltransferase / 2-methoxy-6-polyprenyl-1,4-benzoquinol methylase: ubiE.

The pathway described above: Ubiquinone and other terpenoid-quinone biosynthesis - Escherichia coli O55:H7 RM12579 (EPEC)
KEGG pathway elr00130
Class: Metabolism > Metabolism of cofactors and vitamins

Modules complete in this genome
- Menaquinone biosynthesis, chorismate (+ polyprenyl-PP) => menaquinol (M00116)
- Ubiquinone biosynthesis, prokaryotes, chorismate (+ polyprenyl-PP) => ubiquinol (M00117)
